Pathway: 2-Oxocarboxylic acid metabolism - Artibeus jamaicensis (Jamaican fruit-eating bat)
KEGG pathway ajm01210
Organism: Artibeus jamaicensis (Jamaican fruit-eating bat) (Eukaryotes > Animals > Mammals > Chiroptera)
Derived from the reference map by orthology, which does not show that the pathway is active here.
Class: Pathway map

2-Oxocarboxylic acids, also called 2-oxo acids and alpha-keto acids, are the most elementary set of metabolites that includes pyruvate (2-oxopropanoate), 2-oxobutanoate, oxaloacetate (2-oxosuccinate) and 2-oxoglutarate. This diagram illustrates the architecture of chain extension and modification reaction modules for 2-oxocarboxylic acids. The chain extension module RM001 is a tricarboxylic pathway where acetyl-CoA derived carbon is used to extend the chain length by one. The chain modification modules RM002 (including RM032) and RM033, together with a reductive amination step (RC00006 or RC00036), generate basic and branched-chain amino acids, respectively. The modification module RM030 is used in the biosynthesis of glucosinolates, a class of plant secondary metabolites, for conversion to oxime followed by addition of thio-glucose moiety. Furthermore, the chain extension from 2-oxoadipate to 2-oxosuberate is followed by coenzyme B biosynthesis in methonogenic archaea.

Citrate cycle, first carbon oxidation, oxaloacetate => 2-oxoglutarate (module M00010, complete in this genome)
1. Oxaloacetate + Acetyl-CoA => Citrate. Citrate + CoA <=> Acetyl-CoA + H2O + Oxaloacetate (R00351, EC 2.3.3.1). Catalysed by citrate synthase: CS (119040309), 119041347, 119055127.
2. Citrate => Isocitrate. Citrate <=> cis-Aconitate + H2O (R01325, EC 4.2.1.3). Catalysed by aconitate hydratase: ACO1 (119041677), 119050004, ACO2 (119060415), 119062779. Then: Isocitrate <=> cis-Aconitate + H2O (R01900, EC 4.2.1.3). Catalysed by aconitate hydratase: ACO1, 119050004, ACO2, 119062779. Alternatively: Citrate <=> Isocitrate (R01324, EC 4.2.1.3). Catalysed by aconitate hydratase: ACO1, 119050004, ACO2, 119062779.
3. Isocitrate => 2-Oxoglutarate. Isocitrate + NADP+ <=> Oxalosuccinate + NADPH + H+ (R01899, EC 1.1.1.42). Catalysed by isocitrate dehydrogenase: IDH2 (119049088), IDH1 (119064331). Then: Oxalosuccinate <=> 2-Oxoglutarate + CO2 (R00268, EC 1.1.1.42). Catalysed by isocitrate dehydrogenase: IDH2, IDH1. Alternatively: Isocitrate + NADP+ <=> 2-Oxoglutarate + CO2 + NADPH + H+ (R00267, EC 1.1.1.42). Catalysed by isocitrate dehydrogenase: IDH2, IDH1. Alternatively: Isocitrate + NAD+ <=> 2-Oxoglutarate + CO2 + NADH + H+ (R00709, EC 1.1.1.41). Catalysed by isocitrate dehydrogenase (NAD+): IDH3B (119046237), IDH3G (119053410), IDH3A (119057233).

Further reactions
- 3-Methyl-2-oxobutanoic acid <=> L-Valine. L-Valine + 2-Oxoglutarate <=> 3-Methyl-2-oxobutanoic acid + L-Glutamate (R01214, EC 2.6.1.42). Catalysed by branched-chain amino acid aminotransferase: BCAT2 (119043627), 119047942, BCAT1 (119048985).
- (S)-3-Methyl-2-oxopentanoic acid <=> L-Isoleucine. L-Isoleucine + 2-Oxoglutarate <=> (S)-3-Methyl-2-oxopentanoic acid + L-Glutamate (R02199, EC 2.6.1.42). Catalysed by branched-chain amino acid aminotransferase: BCAT2, 119047942, BCAT1.
- L-Glutamate => N-Acetyl-L-glutamate. Acetyl-CoA + L-Glutamate <=> CoA + N-Acetyl-L-glutamate (R00259, EC 2.3.1.1). Catalysed by N-acetylglutamate synthase: NAGS (119041790).
- N-Acetylornithine => L-Ornithine. N-Acetylornithine + H2O <=> Acetate + L-Ornithine (R00669, EC 3.5.1.14). Catalysed by aminoacylase: ACY1 (119036616).
- alpha-Isopropylmalate => 2-Isopropylmaleate. alpha-Isopropylmalate <=> 2-Isopropylmaleate + H2O (R03968, EC 4.2.1.33). Catalysed by 3-isopropylmalate dehydratase: 119044120.
- 2-Isopropylmaleate => (2R,3S)-3-Isopropylmalate. (2R,3S)-3-Isopropylmalate <=> 2-Isopropylmaleate + H2O (R04001, EC 4.2.1.33). Catalysed by 3-isopropylmalate dehydratase: 119044120.
- 2-Oxoglutarate <=> L-Glutamate. L-Alanine + 2-Oxoglutarate <=> Pyruvate + L-Glutamate (R00258, EC 2.6.1.2). Catalysed by alanine transaminase: 119047555, GPT2 (119049024), GPT (119064704); glutamate--glyoxylate aminotransferase: 119064613.
- Links 2-Oxoglutarate + L-Phenylalanine and L-Glutamate + Phenylpyruvate. L-Phenylalanine + 2-Oxoglutarate <=> Phenylpyruvate + L-Glutamate (R00694, EC 2.6.1.1). Catalysed by aspartate aminotransferase, chloroplastic: 119057986; aspartate aminotransferase, cytoplasmic: GOT1 (119044550), GOT1L1 (119065022); aspartate aminotransferase, mitochondrial: GOT2 (119046394).
- Links 2-Oxoglutarate + L-Tyrosine and L-Glutamate + 3-(4-Hydroxyphenyl)pyruvate. L-Tyrosine + 2-Oxoglutarate <=> 3-(4-Hydroxyphenyl)pyruvate + L-Glutamate (R00734, EC 2.6.1.1). Catalysed by aspartate aminotransferase, chloroplastic: 119057986; aspartate aminotransferase, cytoplasmic: GOT1, GOT1L1; aspartate aminotransferase, mitochondrial: GOT2.
- 2-Oxoglutarate => Succinyl-CoA. 2-Oxoglutarate + CoA + NAD+ <=> Succinyl-CoA + CO2 + NADH + H+ (R08549, EC 1.2.1.105). Catalysed by 2-oxoglutarate dehydrogenase E1 component: OGDHL (119047676), OGDH (119052898); dihydrolipoyl dehydrogenase: DLD (119054882); 2-oxoglutarate dehydrogenase E2 component (dihydrolipoamide succinyltransferase): DLST (119036486).
- 2-Oxoadipate => Glutaryl-CoA. 2-Oxoadipate + CoA + NAD+ <=> Glutaryl-CoA + CO2 + NADH + H+ (R01933, EC 1.2.1.-). Catalysed by dihydrolipoyl dehydrogenase: DLD; 2-oxoglutarate dehydrogenase E2 component (dihydrolipoamide succinyltransferase): DLST; 2-oxoadipate dehydrogenase E1 component: DHTKD1 (119056684).
- 2-Oxoadipate <=> L-2-Aminoadipate. L-2-Aminoadipate + 2-Oxoglutarate <=> 2-Oxoadipate + L-Glutamate (R01939, EC 2.6.1.39). Catalysed by kynurenine/2-aminoadipate aminotransferase: AADAT (119056569).
- Pyruvate => Acetyl-CoA. Pyruvate + CoA + NAD+ <=> Acetyl-CoA + CO2 + NADH + H+ (R00209, EC 1.2.1.104). Catalysed by pyruvate dehydrogenase E1 component subunit alpha: PDHA2 (119043051), 119044419, PDHA1 (119058337), 119064190; pyruvate dehydrogenase E1 component subunit beta: PDHB (119043350), 119049306; dihydrolipoyl dehydrogenase: DLD; pyruvate dehydrogenase E2 component (dihydrolipoyllysine-residue acetyltransferase): DLAT (119056520).
- 3-Methyl-2-oxobutanoic acid => 2-Methylpropanoyl-CoA. 3-Methyl-2-oxobutanoic acid + CoA + NAD+ <=> 2-Methylpropanoyl-CoA + CO2 + NADH + H+ (R01210, EC 1.2.1.25). Catalysed by 2-oxoisovalerate dehydrogenase E1 component subunit alpha: BCKDHA (119058455); 2-oxoisovalerate dehydrogenase E1 component subunit beta: BCKDHB (119047439); dihydrolipoyl dehydrogenase: DLD; 2-oxoisovalerate dehydrogenase E2 component (dihydrolipoyl transacylase): DBT (119054974).
- 2-Oxobutanoate <=> (S)-2-Aminobutanoate. (S)-2-Aminobutanoate + 2-Oxoglutarate <=> 2-Oxobutanoate + L-Glutamate (R10991, EC 2.6.1.42). Catalysed by branched-chain amino acid aminotransferase: BCAT2, 119047942, BCAT1.
- 2-Oxobutanoate <=> (S)-2-Aminobutanoate. L-Alanine + 2-Oxobutanoate <=> Pyruvate + (S)-2-Aminobutanoate (R10992, EC 2.6.1.44). Catalysed by alanine-glyoxylate transaminase / (R)-3-amino-2-methylpropionate-pyruvate transaminase: AGXT2 (119037022).
- (S)-3-Methyl-2-oxopentanoic acid => (S)-2-Methylbutanoyl-CoA. (S)-3-Methyl-2-oxopentanoic acid + CoA + NAD+ <=> (S)-2-Methylbutanoyl-CoA + CO2 + NADH + H+ (R03171, EC 1.2.1.25). Catalysed by 2-oxoisovalerate dehydrogenase E1 component subunit alpha: BCKDHA; 2-oxoisovalerate dehydrogenase E1 component subunit beta: BCKDHB; dihydrolipoyl dehydrogenase: DLD; 2-oxoisovalerate dehydrogenase E2 component (dihydrolipoyl transacylase): DBT.
- Oxaloacetate <=> L-Aspartate. L-Aspartate + 2-Oxoglutarate <=> Oxaloacetate + L-Glutamate (R00355, EC 2.6.1.1). Catalysed by aspartate aminotransferase, chloroplastic: 119057986; aspartate aminotransferase, cytoplasmic: GOT1, GOT1L1; aspartate aminotransferase, mitochondrial: GOT2.
- alpha-Isopropylmalate => (2R,3S)-3-Isopropylmalate. (2R,3S)-3-Isopropylmalate <=> alpha-Isopropylmalate (R10170, EC 4.2.1.33). Catalysed by 3-isopropylmalate dehydratase: 119044120.
- 4-Methyl-2-oxopentanoate <=> L-Leucine. L-Leucine + 2-Oxoglutarate <=> 4-Methyl-2-oxopentanoate + L-Glutamate (R01090, EC 2.6.1.42). Catalysed by branched-chain amino acid aminotransferase: BCAT2, 119047942, BCAT1.
- 4-Methyl-2-oxopentanoate => 3-Methylbutanoyl-CoA. 4-Methyl-2-oxopentanoate + CoA + NAD+ <=> 3-Methylbutanoyl-CoA + CO2 + NADH + H+ (R01651, EC 1.2.1.25). Catalysed by 2-oxoisovalerate dehydrogenase E1 component subunit alpha: BCKDHA; 2-oxoisovalerate dehydrogenase E1 component subunit beta: BCKDHB; dihydrolipoyl dehydrogenase: DLD; 2-oxoisovalerate dehydrogenase E2 component (dihydrolipoyl transacylase): DBT.
- L-Alanine <=> Pyruvate. L-Alanine + Glyoxylate <=> Pyruvate + Glycine (R00369, EC 2.6.1.44). Catalysed by alanine-glyoxylate transaminase / (R)-3-amino-2-methylpropionate-pyruvate transaminase: AGXT2; alanine-glyoxylate transaminase / serine-glyoxylate transaminase / serine-pyruvate transaminase: AGXT (119061034); glutamate--glyoxylate aminotransferase: 119064613.
- Links 2-Oxo-5-methylthiopentanoic acid and Homomethionine. 2-Oxo-5-methylthiopentanoic acid + L-Amino acid <=> Homomethionine + 2-Oxo acid (R08622, EC 2.6.1.-). Catalysed by branched-chain amino acid aminotransferase: BCAT2, 119047942, BCAT1.
- Links 2-Oxo-6-methylthiohexanoic acid and Dihomomethionine. 2-Oxo-6-methylthiohexanoic acid + L-Amino acid <=> Dihomomethionine + 2-Oxo acid (R08626, EC 2.6.1.-). Catalysed by branched-chain amino acid aminotransferase: BCAT2, 119047942, BCAT1.

Modules complete in this genome
- Lysine degradation, lysine => saccharopine => acetoacetyl-CoA (M00032)
- Citrate cycle, first carbon oxidation, oxaloacetate => 2-oxoglutarate (M00010)
- Citrate cycle, second carbon oxidation, 2-oxoglutarate => oxaloacetate (M00011)
- Pyruvate oxidation, pyruvate => acetyl-CoA (M00307)

Related pathways
- Citrate cycle (TCA cycle); Arginine biosynthesis; Alanine, aspartate and glutamate metabolism; Glycine, serine and threonine metabolism; Cysteine and methionine metabolism; Valine, leucine and isoleucine biosynthesis; Lysine biosynthesis; Lysine degradation; Pyruvate metabolism; Propanoate metabolism
